# 1,6-Anhydro-N-acetylmuramic Acid Recycling (SMP0712400)

Organism: Neisseria lactamica 020-06
Category: Metabolite Pathway / Metabolic
Propagated by homology from SMP0002076

## Description
Most bacteria, including Escherichia coli, are composed of murein which protects and stabilizes the cell wall. Over half of the murein is broken down by Escherichia coli and recycled for the next generation. The main muropeptide is GlcNAc-anhydro-N-acetylmuramic acid (anhMurNAc)-l-Ala-γ-d-Glu-meso-Dap-d-Ala which enters the cytoplasm by AmpG protein. The peptide is then released from the muropeptide. 1,6-Anhydro-N-acetylmuramic acid (anhMurNAc) is recycled by its conversion to N-acetylglucosamine-phosphate (GlcNAc-P). The sugar is phosphorylated by anhydro-N-acetylmuramic acid kinase (AnmK) to produce MurNAc-P. Etherase cleaves MurNAc-P to produce N-acetyl-D-glucosamine 6-phosphate. The product can undergo further degradation or be recycled into peptidoglycan monomers. The pathway's final product is a peptidoglycan biosynthesis precursor, UDP-N-acetyl-α-D-muramate. The enzyme muropeptide ligase (mpl), attaches the recovered Ala-Glu-DAP tripeptide to the precursor UDP-N-acetyl-α-D-muramate to return to the peptide to the peptidoglycan biosynthetic pathway to synthesize the cell wall.